A KEGG organism pathway
Organism: Salmonella enterica subsp. enterica serovar Gallinarum 287/91 (Prokaryotes > Bacteria > Enterobacteria > Salmonella)
Genes are placed on KEGG's reference pathway by orthology. The organism may not use every step.

## Interactions and regulation (reference wiring, genes placed by orthology)
ygiY activates ygiX, kdpE and yfhA by phosphorylation.
ygiX induces expression of flhD and flhC.
yfhK activates yfhA by phosphorylation.
luxS is linked to R-THMF (relation type not given).
R-THMF is linked to ydeW (relation type not given).
ydeW represses expression of ego, yneA, ydeY, ydeZ, yneB, yneC, ydeV and ydeW.
crp induces expression of zur.

## Genes
luxS (SG2725): autoinducer-2 production protein LuxS [K07173; EC 4.4.1.21]
hfq (SG4202): host factor-I protein(HF-I) [K03666]
trpE (SG1392): anthranilate synthase component I [K01657; EC 4.1.3.27]
aroG (SG0738): phospho-2-dehydro-3-deoxyheptonate aldolase (DAHP synthetase) phenylalanine repressible [K01626; EC 2.5.1.54]
aroH (SG1769): 3-deoxy-D-arabinoheptulosonate 7-phosphate synthase [K01626; EC 2.5.1.54]
aroF (SG2648): phospho-2-dehydro-3-deoxyheptonate aldolase, tyr-sensitive [K01626; EC 2.5.1.54]
ygiY (SG3075): probable two-component system sensor histidine kinase [K07645; EC 2.7.13.3]
ygiX (SG3074): probable two-component system response regulator. [K07666]
yfhK (SG2601): putative sensor kinase protein [K07711; EC 2.7.13.3]
yfhA (SG2599): putative transcriptional regulator [K07715]
flhD (SG1126): flagellar transcriptional activator FlhD [K02403]
flhC (SG1127): flagellar transcriptional activator [K02402]
kdpE (SG0699): KDP operon transcriptional regulatory protein [K07667]
sdiA (SG1104): cell-division regulatory protein [K07782]
yneA (SG3343): putative ABC transport protein, solute-binding component [K10555]
ydeY (SG3345): putative ABC transporter permease protein [K10556]
ydeZ (SG3344): putative ABC transporter, membrane component [K10557]
ego (SG3346): putative ABC transporter ATP-binding protein [K10558]
ydeV (SG3348): putative sugar kinase [K11216; EC 2.7.1.189]
ydeW (SG3347): putative regulatory protein [K11531]
yneB (SG3342): putative aldolase [K08321; EC 2.3.1.245]
yneC (SG3341): conserved hypothetical protein [K11530; EC 5.3.1.32]
livJ (SG3870): leu/ile/val/thr-binding protein [K01999]
livK (SG3873): leucine-specific binding protein [K01999]
livH (SG3874): high-affinity branched-chain amino acid transport system permease protein [K01997]
livM (SG3875): high-affinity branched-chain amino acid transport system permease protein [K01998]
livG (SG3876): high-affinity branched-chain amino acid transport ATP-binding protein [K01995]
livF (SG3877): high-affinity branched-chain amino acid transport ATP-binding protein [K01996]
rcsA (SG1073): colanic acid capsullar biosynthesis activation protein A [K07781]
yciR (SG1410): conserved hypothetical protein [K14051; EC 3.1.4.52]
fadD (SG1299): long-chain-fatty-acid--CoA ligase [K01897; EC 6.2.1.3]
crp (SG3973): cyclic AMP receptor protein,catabolite gene activator [K10914]
zur (SG4084): zinc uptake regulation protein [K09823]
ribA (SG1403): GTP cyclohydrolase II [K01497; EC 3.5.4.25]
ribD (SG0427): riboflavin biosynthesis protein RibD [K11752; EC 3.5.4.26, 1.1.1.193]
ydcZ (SG1534): putative membrane protein [K09936]
SG3888: putative membrane protein [K09936]
SG0361: putative outer membrane efflux lipoprotein [K18139]
oppA (SG1369): periplasmic oligopeptide-binding protein precursor (OppA) [K15580]
mppA (SG1437): periplasmic murein peptide-binding protein MppA [K15580]
oppB (SG1370): oligopeptide transport system permease protein (OppB) [K15581]
oppC (SG1371): oligopeptide transport system permease protein (OppC) [K15582]
oppD (SG1372): oligopeptide transport ATP-binding protein (OppD) [K15583]
oppF (SG1373): oligopeptide transport ATP-binding protein (OppF) [K10823]
SG1869: putative substrate-binding transport protein [K02035]
SG1868: putative inner membrane transport protein [K02033]
SG1867: putative inner membrane transport protein [K02034]
SG1866: putative ABC transport ATP-binding protein [K02031]
SG1865: putative ABC transport ATP-binding subunit [K02032]
yidC (SG3589): putative membrane protein [K03217]
secE (SG3460): preprotein translocase SecE subunit [K03073]
secG (SG3183): protein-export membrane protein [K03075]
secY (SG4019): preprotein translocase subunit [K03076]
yajC (SG0418): putative membrane protein [K03210]
secA (SG0137): preprotein translocase SecA subunit [K03070; EC 7.4.2.8]
ftsY (SG3866): cell division protein [K03110]
secB (SG3730): protein-export protein SecB [K03071]
ffh (SG2655): signal recognition particle protein [K03106; EC 3.6.5.4]

The pathway described above: Quorum sensing - Salmonella enterica subsp. enterica serovar Gallinarum 287/91
KEGG pathway seg02024
Class: Cellular Processes > Cellular community - prokaryotes
